L-tryptophan biosynthesis in an organism or community that the file does not name
Subsystem of Oscillatoria-nigro-viridis (paromita98/RECONSTRUCTION-OF-GENOME-SCALE-METABOLIC-MODEL), a genome-scale metabolic model of an organism or community that the file does not name. It holds 7 reactions and 6 genes.

1. chorismate pyruvate-lyase (amino-accepting; anthranilate-forming), EC 4.1.3.27
   NH3 + Chorismate => H2O + H+ + Pyruvate + Anthranilate  (cytosol)
   Genes: NC_019729_1_6980621_6980040 and NC_019729_1_6995367_6996836
   KEGG R00985; MetaNetX MNXR95844

2. N-(5-Phospho-D-ribosyl)anthranilate:pyrophosphate phosphoribosyl-transferase, EC 2.4.2.18
   PRPP + Anthranilate => PPi + H+ + N-5-phosphoribosyl-anthranilate  (cytosol)
   Genes: NC_019729_1_3441325_3440294
   KEGG R01073; MetaNetX MNXR95842

3. N-(5-Phospho-beta-D-ribosyl)anthranilate ketol-isomerase, EC 5.3.1.24
   N-5-phosphoribosyl-anthranilate <=> 1-(2-carboxyphenylamino)-1-deoxyribulose 5-phosphate  (cytosol)
   KEGG R03509; MetaNetX MNXR103156

4. 1-(2-Carboxyphenylamino)-1-deoxy-D-ribulose-5-phosphate carboxy-lyase(cyclizing), EC 4.1.1.48
   H+ + 1-(2-carboxyphenylamino)-1-deoxyribulose 5-phosphate => H2O + CO2 + Indoleglycerol phosphate  (cytosol)
   Genes: NC_019729_1_7358382_7357600
   KEGG R03508; MetaNetX MNXR100814

5. (1S,2R)-1-C-(indol-3-yl)glycerol 3-phosphate D-glyceraldehyde-3-phosphate-lyase, EC 4.2.1.20
   Indoleglycerol phosphate <=> indol + Glyceraldehyde3-phosphate  (cytosol)
   Genes: NC_019729_1_4069214_4070398
   KEGG R02340; MetaNetX MNXR99889

6. L-serine hydro-lyase (adding indole; L-tryptophan-forming), EC 4.2.1.20
   L-Serine + indol => H2O + L-Tryptophan  (cytosol)
   Genes: NC_019729_1_4069211_4070404
   KEGG R00674; MetaNetX MNXR104946

7. Chorismate pyruvate-lyase (amino-accepting), EC 4.1.3.27
   L-Glutamine + Chorismate => H+ + Pyruvate + L-Glutamate + Anthranilate  (cytosol)
   Genes: NC_019729_1_6980621_6980040 and NC_019729_1_6995367_6996836
   KEGG R00986; MetaNetX MNXR95843